One subsystem of EMBL GEMs Granulicatella elegans ATCC 700633, a genome-scale metabolic model of Granulicatella elegans ATCC 700633: 42 reactions and 10 genes.
The model file names no subsystems; reactions are grouped by the subsystem or pathway that their identifiers have in BiGG, VMH, KEGG or MetaCyc, so a group may be only a fragment of its pathway.

1. 2-Acyl-sn-glycero-3-phosphoethanolamine (n-C12:0) transporter via facilitated diffusion (periplasm)
   2-Acyl-sn-glycero-3-phosphoethanolamine (n-C12:0) [periplasm] -> 2-Acyl-sn-glycero-3-phosphoethanolamine (n-C12:0) [cytosol]

2. 2-Acyl-sn-glycero-3-phosphoethanolamine (n-C14:0) transporter via facilitated diffusion (periplasm)
   2-Acyl-sn-glycero-3-phosphoethanolamine (n-C14:0) [periplasm] -> 2-Acyl-sn-glycero-3-phosphoethanolamine (n-C14:0) [cytosol]

3. 2-Acyl-sn-glycero-3-phosphoethanolamine (n-C14:1) transporter via facilitated diffusion (periplasm)
   2-Acyl-sn-glycero-3-phosphoethanolamine (n-C14:1) [periplasm] -> 2-Acyl-sn-glycero-3-phosphoethanolamine (n-C14:1) [cytosol]

4. 2-Acyl-sn-glycero-3-phosphoethanolamine (n-C16:0) transporter via facilitated diffusion (periplasm)
   2-Acyl-sn-glycero-3-phosphoethanolamine (n-C16:0) [periplasm] -> 2-Acyl-sn-glycero-3-phosphoethanolamine (n-C16:0) [cytosol]

5. 2-Acyl-sn-glycero-3-phosphoethanolamine (n-C16:1) transporter via facilitated diffusion (periplasm)
   2-Acyl-sn-glycero-3-phosphoethanolamine (n-C16:1) [periplasm] -> 2-Acyl-sn-glycero-3-phosphoethanolamine (n-C16:1) [cytosol]

6. 2-Acyl-sn-glycero-3-phosphoethanolamine (n-C18:0) transporter via facilitated diffusion (periplasm)
   2-Acyl-sn-glycero-3-phosphoethanolamine (n-C18:0) [periplasm] -> 2-Acyl-sn-glycero-3-phosphoethanolamine (n-C18:0) [cytosol]

7. 2-Acyl-sn-glycero-3-phosphoethanolamine (n-C18:1) transporter via facilitated diffusion (periplasm)
   2-Acyl-sn-glycero-3-phosphoethanolamine (n-C18:1) [periplasm] -> 2-Acyl-sn-glycero-3-phosphoethanolamine (n-C18:1) [cytosol]

8. Acetaldehyde reversible transport (periplasm)
   Acetaldehyde [periplasm] <-> Acetaldehyde [cytosol]
   Genes: none (spontaneous)

9. N-acetylmuramate transport via PEP:Pyr PTS (periplasm)
   Phosphoenolpyruvate [cytosol] + N-Acetylmuramate [periplasm] -> N-acetylmuramate 6-phosphate [cytosol] + Pyruvate [cytosol]

10. Adenine transport via proton symport (reversible) (periplasm)
   Adenine [periplasm] + H+ [periplasm] <-> Adenine [cytosol] + H+ [cytosol]
   Genes: WP_006703765.1

11. Adenosine transport in via proton symport (periplasm)
   Adenosine [periplasm] + H+ [periplasm] <-> Adenosine [cytosol] + H+ [cytosol]

12. Aminoimidazole riboside facilitated transport periplasm
   Aminoimidazole-riboside [periplasm] <-> Aminoimidazole-riboside [cytosol]

13. Arginine/ornithine antiporter (periplasm)
   Ornithine [cytosol] + L-Arginine [periplasm] <-> L-Arginine [cytosol] + Ornithine [periplasm]

14. Putrescine/ornithine antiporter (periplasm)
   Ornithine [cytosol] + Putrescine [periplasm] <-> Putrescine [cytosol] + Ornithine [periplasm]

15. L-ascorbate transport via PEP:Pyr PTS (periplasm)
   Phosphoenolpyruvate [cytosol] + L-Ascorbate [periplasm] -> L-ascorbate-6-phosphate [cytosol] + Pyruvate [cytosol]

16. Butanol transport via proton symport (periplasm)
   H+ [periplasm] + Butanol [periplasm] <-> H+ [cytosol] + Butanol [cytosol]

17. L-carnitine outward transport (H+ antiport)
   L-Carnitine [periplasm] + H+ [periplasm] <-> L-Carnitine [cytosol] + H+ [cytosol]

18. D-arabinose transport via proton antiport (periplasm)
   H+ [periplasm] + D Arabinose [cytosol] -> H+ [cytosol] + D Arabinose [periplasm]
   Genes: WP_006702876.1

19. Ethanol reversible transport via diffusion (periplasm)
   Ethanol [periplasm] <-> Ethanol [cytosol]
   Genes: none (spontaneous)

20. Sn-glycerol-3-phosphoethanolamine transport via ABC system (periplasm)
   ATP [cytosol] + H2O [cytosol] + Sn-Glycero-3-phosphoethanolamine [periplasm] -> ADP [cytosol] + Sn-Glycero-3-phosphoethanolamine [cytosol] + H+ [cytosol] + Phosphate [cytosol]

21. Sn-glycerol-3-phosphoglycerol transport via ABC system (periplasm)
   ATP [cytosol] + H2O [cytosol] + Glycerophosphoglycerol [periplasm] -> ADP [cytosol] + Glycerophosphoglycerol [cytosol] + H+ [cytosol] + Phosphate [cytosol]

22. D-gluconate transport via proton symport, reversible (periplasm)
   D-Gluconate [periplasm] + H+ [periplasm] <-> D-Gluconate [cytosol] + H+ [cytosol]
   Genes: WP_006703373.1

23. D-glucuronate transport via proton symport, reversible (periplasm)
   D-Glucuronate [periplasm] + H+ [periplasm] <-> D-Glucuronate [cytosol] + H+ [cytosol]
   Genes: WP_020991242.1

24. H2O transport via diffusion (periplasm)
   H2O [periplasm] <-> H2O [cytosol]
   Genes: none (spontaneous)

25. L-histidine reversible transport via proton symport (periplasm)
   H+ [periplasm] + L-Histidine [periplasm] <-> H+ [cytosol] + L-Histidine [cytosol]

26. Melibiose transport in via antiport (periplasm)
   Melibiose [cytosol] + H+ [periplasm] -> H+ [cytosol] + Melibiose [periplasm]

27. Phosphatidylethanolamine transport via ABC system (n-C12:0, periplasm)
   ATP [cytosol] + H2O [cytosol] + Phosphatidylethanolamine (didodecanoyl, n-C12:0) [cytosol] -> ADP [cytosol] + H+ [cytosol] + Phosphate [cytosol] + Phosphatidylethanolamine (didodecanoyl, n-C12:0) [periplasm]
   Genes: WP_006703777.1 or WP_006703789.1

28. Phosphatidylethanolamine transport via ABC system (n-C14:0, periplasm)
   ATP [cytosol] + H2O [cytosol] + Phosphatidylethanolamine (ditetradecanoyl, n-C14:0) [cytosol] -> ADP [cytosol] + H+ [cytosol] + Phosphate [cytosol] + Phosphatidylethanolamine (ditetradecanoyl, n-C14:0) [periplasm]
   Genes: WP_006703777.1

29. Phosphatidylethanolamine transport via ABC system (n-C14:1, periplasm)
   ATP [cytosol] + H2O [cytosol] + Phosphatidylethanolamine (ditetradec-7-enoyl, n-C14:1) [cytosol] -> ADP [cytosol] + H+ [cytosol] + Phosphate [cytosol] + Phosphatidylethanolamine (ditetradec-7-enoyl, n-C14:1) [periplasm]
   Genes: WP_006703777.1

30. Phosphatidylethanolamine transport via ABC system (n-C16:0, periplasm)
   ATP [cytosol] + H2O [cytosol] + Phosphatidylethanolamine (dihexadecanoyl, n-C16:0) [cytosol] -> ADP [cytosol] + H+ [cytosol] + Phosphate [cytosol] + Phosphatidylethanolamine (dihexadecanoyl, n-C16:0) [periplasm]
   Genes: WP_006703777.1 or WP_006703789.1

31. Phosphatidylethanolamine transport via ABC system (n-C16:1, periplasm)
   ATP [cytosol] + H2O [cytosol] + Phosphatidylethanolamine (dihexadec-9enoyl, n-C16:1) [cytosol] -> ADP [cytosol] + H+ [cytosol] + Phosphate [cytosol] + Phosphatidylethanolamine (dihexadec-9enoyl, n-C16:1) [periplasm]
   Genes: WP_006703777.1 or WP_006703789.1

32. Phosphatidylethanolamine transport via ABC system (n-C18:0, periplasm)
   ATP [cytosol] + H2O [cytosol] + Phosphatidylethanolamine (dioctadecanoyl, n-C18:0) [cytosol] -> ADP [cytosol] + H+ [cytosol] + Phosphate [cytosol] + Phosphatidylethanolamine (dioctadecanoyl, n-C18:0) [periplasm]
   Genes: WP_006703777.1 or WP_006703789.1

33. Phosphatidylethanolamine transport via ABC system (n-C18:1, periplasm)
   ATP [cytosol] + H2O [cytosol] + Phosphatidylethanolamine (dioctadec-11-enoyl, n-C18:1) [cytosol] -> ADP [cytosol] + H+ [cytosol] + Phosphate [cytosol] + Phosphatidylethanolamine (dioctadec-11-enoyl, n-C18:1) [periplasm]
   Genes: WP_006703777.1 or WP_006703789.1

34. Putrescine transport via ABC system (periplasm), EC 3.6.3.31
   ATP [cytosol] + H2O [cytosol] + Putrescine [periplasm] -> ADP [cytosol] + H+ [cytosol] + Phosphate [cytosol] + Putrescine [cytosol]
   Genes: WP_006703738.1

35. Quinate transport (periplasm)
   Quinate [periplasm] <-> Quinate [cytosol]

36. L-serine reversible transport via proton symport (periplasm)
   H+ [periplasm] + L-Serine [periplasm] <-> H+ [cytosol] + L-Serine [cytosol]

37. L-serine via sodium symport (periplasm)
   Sodium [periplasm] + L-Serine [periplasm] -> Sodium [cytosol] + L-Serine [cytosol]
   Genes: WP_006703684.1

38. Sucrose transport via PEP:Pyr  (periplasm)
   Phosphoenolpyruvate [cytosol] + Sucrose [periplasm] -> Pyruvate [cytosol] + Sucrose 6-phosphate [cytosol]
   Genes: WP_006703876.1

39. L-threonine reversible transport via proton symport (periplasm)
   H+ [periplasm] + L-Threonine [periplasm] <-> H+ [cytosol] + L-Threonine [cytosol]

40. L-threonine  via sodium symport (periplasm)
   Sodium [periplasm] + L-Threonine [periplasm] -> Sodium [cytosol] + L-Threonine [cytosol]
   Genes: WP_006703684.1

41. Glutathione export via ABC system (cytoplasm to periplasm)
   ATP [cytosol] + Reduced glutathione [cytosol] + H2O [cytosol] -> ADP [cytosol] + H+ [cytosol] + Phosphate [cytosol] + Reduced glutathione [periplasm]
   Genes: WP_006703788.1

42. Reduced glutathione via ABC system (periplasm)
   ATP [cytosol] + H2O [cytosol] + Reduced glutathione [periplasm] -> ADP [cytosol] + Reduced glutathione [cytosol] + H+ [cytosol] + Phosphate [cytosol]

Genes: WP_006703765.1, WP_006702876.1, WP_006703373.1, WP_020991242.1, WP_006703788.1, WP_006703777.1, WP_006703789.1, WP_006703738.1, WP_006703684.1, WP_006703876.1

Subsystem: Transport, Inner Membrane